blankName (saracardoso/Metabolic_Models): Fructose and mannose metabolism
Organism: Homo sapiens
17 reactions and 27 genes.

1. MAR00454, EC 2.7.1.28
   ATP + glyceraldehyde -> ADP + GAP + H+  (cytosol)
   Evidence: PMID 12125098
   KEGG R01059; MetaNetX MNXR104940 Closed in the default model.

2. MAR04315, EC 1.1.1.14
   D-glucitol + NAD+ <-> fructose + H+ + NADH  (cytosol)
   Genes: SORD
   KEGG R00875; MetaNetX MNXR104283

3. MAR04319, EC 2.7.1.1
   ATP + fructose -> ADP + fructose-6-phosphate + H+  (cytosol)
   Genes: HKDC1 or HK1 or HK2 or HK3
   Evidence: PMID 16906315, 7061426, 7150652, 8717435
   KEGG R00760; MetaNetX MNXR100614 Closed in the default model.

4. MAR04297, EC 2.7.1.105
   ATP + fructose-6-phosphate -> ADP + fructose-2,6-bisphosphate + H+  (cytosol)
   Genes: PFKFB4 or PFKFB2 or PFKFB1 or PFKFB3
   Evidence: PMID 7506254, 7688733
   KEGG R00757; MetaNetX MNXR102508 Closed in the default model.

5. MAR04706, EC 3.1.3.46, 3.1.3.11
   fructose-2,6-bisphosphate + H2O -> fructose-6-phosphate + Pi  (cytosol)
   Genes: TIGAR or DLX4 or PFKFB4 or PFKFB2 or PFKFB1 or PFKFB3
   Evidence: PMID 11245921, 12379646, 15170386, 15581487, 16316985, 2837207
   KEGG R00763; MetaNetX MNXR106671, MNXR99466 Closed in the default model.

6. MAR04383, EC 5.3.1.8
   fructose-6-phosphate <-> mannose-6-phosphate  (cytosol)
   Genes: MPI
   Evidence: PMID 10571009, 12231825, 15033941, 2085314, 7702210, 8381960
   KEGG R00772; MetaNetX MNXR101382, MNXR106679

7. MAR04385, EC 5.4.2.8
   mannose-6-phosphate -> mannose-1-phosphate  (cytosol)
   Genes: POLR3H or PMM1 or PMM2
   Evidence: PMID 10593562, 12889654, 15361947
   KEGG R01818; MetaNetX MNXR101729

8. MAR04386, EC 2.7.7.22, 2.7.7.13
   GDP + H+ + mannose-1-phosphate -> GDP-mannose + Pi  (cytosol)
   Genes: GMPPA or RNF123 or GMPPB or AMIGO3
   Evidence: PMID 13876695
   KEGG R00883; MetaNetX MNXR101376

9. MAR04399, EC 4.2.1.47
   GDP-mannose -> GDP-4-dehydro-6-deoxy-D-mannose + H2O  (cytosol)
   Genes: GMDS
   Evidence: PMID 9893952
   KEGG R00888; MetaNetX MNXR100377

10. MAR04400, EC 1.1.1.271
   GDP-4-dehydro-6-deoxy-D-mannose + H+ + NADH -> GDP-L-fucose + NAD+  (cytosol)
   Genes: GFUS
   Evidence: PMID 10410995, 2428310, 9603974
   KEGG R05692; MetaNetX MNXR100108, MNXR105384

11. MAR04401, EC 2.7.7.30
   GDP-L-fucose + PPi <-> GTP + H+ + L-fucose-1-phosphate  (cytosol)
   Genes: TNNI3K or FPGT or FPGT-TNNI3K
   Evidence: PMID 5646162, 6251080
   KEGG R01951; MetaNetX MNXR99061

12. MAR04402, EC 2.7.1.52
   6-deoxy-L-galactose + ATP <-> ADP + H+ + L-fucose-1-phosphate  (cytosol)
   Genes: FCSK
   Evidence: PMID 12056818, 12413479
   KEGG R03161; MetaNetX MNXR107992, MNXR99595

13. MAR08768, EC 1.1.1.271
   GDP-4-dehydro-6-deoxy-D-mannose + H+ + NADPH -> GDP-L-fucose + NADP+  (cytosol)
   Genes: GFUS
   KEGG R05692; MetaNetX MNXR100108

14. MAR04387, EC 2.7.7.13
   GTP + H+ + mannose-1-phosphate -> GDP-mannose + PPi  (cytosol)
   Genes: GMPPA or GMPPB or AMIGO3
   Evidence: PMID 10025667, 8549746, 9451026
   KEGG R00885; MetaNetX MNXR101375 Closed in the default model.

15. MAR04316, EC 1.1.1.21
   D-glucitol + NADP+ -> glucose + H+ + NADPH  (cytosol)
   Genes: AKR1B1 or AKR1B10
   KEGG R01787; MetaNetX MNXR104287 Closed in the default model.

16. MAR04490, EC 2.7.1.1
   ATP + mannose -> ADP + H+ + mannose-6-phosphate  (cytosol)
   Genes: HKDC1 or HK1 or HK2 or HK3
   Evidence: PMID 16906315, 7061426, 7150652, 8717435
   KEGG R01326; MetaNetX MNXR95795 Closed in the default model.

17. Aldehyde Reductase (MAR02779), EC 1.1.1.21
   D-glucitol + NAD+ -> glucose + H+ + NADH  (cytosol)
   Evidence: PMID 9537432
   MetaNetX MNXR103511 Closed in the default model.

Genes: PFKFB4, PFKFB2, PFKFB1, PFKFB3, SORD, AKR1B1, AKR1B10, HKDC1, HK1, HK2, HK3, MPI, POLR3H, PMM1, PMM2, GMPPA, RNF123, GMPPB, AMIGO3, GMDS, GFUS, TNNI3K, FPGT, FPGT-TNNI3K, FCSK, TIGAR, DLX4